One subsystem of Cupriavidus_necator_Comp2GPR (vttresearch/Comp2GPR), a genome-scale metabolic model of Cupriavidus necator: 3 reactions and 44 genes.
The model file names no subsystems; reactions are grouped by the subsystem or pathway that their identifiers have in BiGG, VMH, KEGG or MetaCyc, so a group may be only a fragment of its pathway.

- phytol + NAD+ => H+ + NADH + phytenal in the cytosol. RXN66-478 (EC 1.1.1.1), encoded by h16_A1591 [H16_A1591] or (PHG229 and PHG230) or h16_B1745 [H16_B1745] or h16_B0517 [H16_B0517] or adhP [H16_B1433] or h16_A3330 [H16_A3330] or h16_A0861 [H16_A0861] or h16_B2470 [H16_B2470] or h16_B1699 [H16_B1699] or adh [H16_A0757] or rplK [H16_A3501].
- phytenal + NAD+ + H2O => phytenate + 2 H+ + NADH in the cytosol. RXN66-479 (EC 1.2.1.3), encoded by h16_B0833 [H16_B0833] or h16_A1495 [H16_A1495] or h16_A0232 [H16_A0232] or h16_B2444 [H16_B2444] or h16_B0322 [H16_B0322] or h16_A0745 [H16_A0745] or h16_B0212 [H16_B0212] or h16_B0421 [H16_B0421] or h16_B1751 [H16_B1751] or h16_B0737 [H16_B0737] or h16_A1114 [H16_A1114] or exaC [H16_B1960] or h16_B1735 [H16_B1735] or h16_B1534 [H16_B1534].
- phytenate + CoA + ATP => diphosphate + phytenoyl-CoA + AMP in the cytosol. RXN66-480 (EC 6.2.1.3), encoded by h16_B1736 [H16_B1736] or h16_A1197 [H16_A1197] or h16_A1230 [H16_A1230] or h16_A2748 [H16_A2748] or h16_B1239 [H16_B1239] or h16_A2150 [H16_A2150] or h16_A2076 [H16_A2076] or h16_A0866 [H16_A0866] or h16_A0871 [H16_A0871] or h16_B0358 [H16_B0358] or h16_A2807 [H16_A2807] or h16_A2018 [H16_A2018] or h16_A1700 [H16_A1700] or h16_B0404 [H16_B0404] or h16_A0839 [H16_A0839] or h16_A2252 [H16_A2252] or h16_A0285 [H16_A0285] or h16_B1662 [H16_B1662].

Genes: h16_A1591, PHG229, PHG230, h16_B1745, h16_B0517, adhP, h16_A3330, h16_A0861, h16_B2470, h16_B1699, adh, rplK, h16_B0833, h16_A1495, h16_A0232, h16_B2444, h16_B0322, h16_A0745, h16_B0212, h16_B0421, h16_B1751, h16_B0737, h16_A1114, exaC, h16_B1735, h16_B1534, h16_B1736, h16_A1197, h16_A1230, h16_A2748, h16_B1239, h16_A2150, h16_A2076, h16_A0866, h16_A0871, h16_B0358, h16_A2807, h16_A2018, h16_A1700, h16_B0404, h16_A0839, h16_A2252, h16_A0285, h16_B1662

Subsystem: phytol degradation